Pyrimidine synthesis in Bacillus cereus VD115
Subsystem of AGORA2 Bacillus cereus VD115, a genome-scale metabolic model of Bacillus cereus VD115, version 2.01. It holds 21 reactions and 21 genes.

1. Carbamoyl-Phosphate Synthase (Glutamine-Hydrolysing) (CBPS), EC 6.3.5.5
   2 ATP + L-glutamine + H2O + Bicarbonate => 2 ADP + Carbamoyl phosphate + L-glutamate + 2 H+ + phosphate  (cytosol)
   Genes: 1053230.3.1174_4.peg or 1053230.3.1175_1.peg

2. aspartate carbamoyltransferase (ASPCT), EC 2.1.3.2
   L-aspartate + Carbamoyl phosphate => N-Carbamoyl-L-aspartate + H+ + phosphate  (cytosol)
   Genes: 1053230.3.1172_5.peg

3. Dihydroorotase (DHORTS), EC 3.5.2.3
   (S)-dihydroorotate + H2O <=> N-Carbamoyl-L-aspartate + H+  (cytosol)
   Genes: 1053230.3.1173_6.peg

4. CTP Synthase (Glutamine) (CTPS2), EC 6.3.4.2
   ATP + L-glutamine + H2O + UTP => ADP + CTP + L-glutamate + 2 H+ + phosphate  (cytosol)
   Genes: 1053230.3.4345_19.peg

5. Orotidine-5-phosphate pyrophosphate phosphoribosyltransferase (OROTPT), EC 2.4.2.10
   Orotate + 5-Phospho-alpha-D-ribose 1-diphosphate => Orotidine 5-phosphate + Diphosphate  (cytosol)
   Genes: 1053230.3.1179_13.peg

6. Orotidine-5-Phosphate Decarboxylase (OMPDC), EC 4.1.1.23
   H+ + Orotidine 5-phosphate => CO2 + UMP  (cytosol)
   Genes: 1053230.3.1178_14.peg

7. Uridine Kinase (ATP:Uridine) (URIK1), EC 2.7.1.213, 2.7.1.48
   ATP + Uridine => ADP + H+ + UMP  (cytosol)
   Genes: IIO_RS02980 or (IIO_RS09670 or IIO_RS09895 or WP_000537080.1 or WP_000107739.1 or WP_000621023.1)

8. cytidine kinase (dCTP:Cytidine) (URIK10), EC 2.7.1.48
   Cytidine + dCTP => CMP + dCDP + H+  (cytosol)
   Genes: IIO_RS02980

9. cytidine kinase (dUTP:Cytidine) (URIK11), EC 2.7.1.48
   Cytidine + dUTP => CMP + dUDP + H+  (cytosol)
   Genes: IIO_RS02980

10. cytidine kinase (dATP:Cytidine) (URIK12), EC 2.7.1.48
   Cytidine + dATP => CMP + dADP + H+  (cytosol)
   Genes: IIO_RS02980

11. cytidine kinase (dGTP:Cytidine) (URIK13), EC 2.7.1.48
   Cytidine + dGTP => CMP + dGDP + H+  (cytosol)
   Genes: IIO_RS02980

12. cytidine kinase (dTTP:Cytidine) (URIK14), EC 2.7.1.48
   Cytidine + dTTP => CMP + dTDP + H+  (cytosol)
   Genes: IIO_RS02980

13. uridine kinase (GTP:Uridine) (URIK2), EC 2.7.1.48
   GTP + Uridine => GDP + H+ + UMP  (cytosol)
   Genes: IIO_RS02980 or (WP_000107739.1 or WP_000621023.1 or IIO_RS09895 or WP_000537080.1 or IIO_RS09670)

14. uridine kinase (ITP:Uridine) (URIK3), EC 2.7.1.48
   ITP(3-) + Uridine => H+ + IDP(3-) + UMP  (cytosol)
   Genes: IIO_RS02980 or (WP_000537080.1 or IIO_RS09895 or IIO_RS09670 or WP_000621023.1 or WP_000107739.1)

15. uridine kinase (UTP:Uridine) (URIK4), EC 2.7.1.48
   Uridine + UTP => H+ + UDP + UMP  (cytosol)
   Genes: IIO_RS02980

16. uridine kinase (dCTP:Uridine) (URIK5), EC 2.7.1.48
   dCTP + Uridine => dCDP + H+ + UMP  (cytosol)
   Genes: IIO_RS02980

17. uridine kinase (dUTP:Uridine) (URIK6), EC 2.7.1.48
   dUTP + Uridine => dUDP + H+ + UMP  (cytosol)
   Genes: IIO_RS02980

18. uridine kinase (dATP:Uridine) (URIK7), EC 2.7.1.48
   dATP + Uridine => dADP + H+ + UMP  (cytosol)
   Genes: IIO_RS02980

19. uridine kinase (dGTP:Uridine) (URIK8), EC 2.7.1.48
   dGTP + Uridine => dGDP + H+ + UMP  (cytosol)
   Genes: IIO_RS02980

20. uridine kinase (dTTP:Uridine) (URIK9), EC 2.7.1.48
   dTTP + Uridine => dTDP + H+ + UMP  (cytosol)
   Genes: IIO_RS02980

21. yUMP synthetase (YUMPS), EC 4.2.1.70
   alpha-D-Ribose 5-phosphate + uracil <=> H2O + Pseudouridine 5-phosphate  (cytosol)
   Genes: (IIO_RS06175 and (IIO_RS01970 or IIO_RS27595 or IIO_RS25725)) or (unknown gene and IIO_RS05750 and IIO_RS01165 and unknown genes and (WP_000440550.1 or IIO_RS17705))